Lysine metabolism in Schlesneria paludicola DSM 18645
Subsystem of EMBL GEMs Schlesneria paludicola DSM 18645, a genome-scale metabolic model of Schlesneria paludicola DSM 18645. It holds 16 reactions and 8 genes.
The model file names no subsystems; reactions are grouped by the subsystem or pathway that their identifiers have in BiGG, VMH, KEGG or MetaCyc, so a group may be only a fragment of its pathway.

1. Lysine oxygenase (LYSMO), EC 1.13.12.2
   L-Lysine + O2 -> CO2 + H+ + H2O + 5-Aminopentanamide  (cytosol)

2. APENTAMAH, EC 3.5.1.30
   H2O + 5-Aminopentanamide -> 5-Aminopentanoate + Ammonia  (cytosol)
   Genes: WP_010587419.1

3. 5-aminopentanoate:2-oxoglutarate aminotransferase (APTNAT), EC 2.6.1.48
   2-Oxoglutarate + 5-Aminopentanoate <-> L-Glutamate + 5-Oxopentanoate  (cytosol)
   Genes: WP_010584114.1

4. 2 aminoadipate transaminase (AATA), EC 2.6.1.39
   L-Glutamate + 2 Oxoadipate <-> 2-Oxoglutarate + L 2 Aminoadipate  (cytosol)

5. Glutarate-semialdehyde:NAD+ oxidoreductase (OXPTNDH), EC 1.2.1.20
   H2O + NAD+ + 5-Oxopentanoate -> 2 H+ + NADH + Glutarate  (cytosol)

6. Glutaryl-CoA synthetase (GLCOAS), EC 6.2.1.6
   ATP + CoA + Glutarate -> ADP + Phosphate + Glutaryl-CoA  (cytosol)
   Genes: WP_010588290.1

7. Glutaryl-CoA dehydrogenase (citosol) (GLUTCOADHc), EC 1.3.99.7
   FAD + H+ + Glutaryl-CoA -> Crotonoyl-CoA + CO2 + FADH2  (cytosol)

8. Lysine racemase (LYSRC), EC 5.1.1.9
   L-Lysine <-> D-Lysine  (cytosol)

9. D Lysinepyruvate aminotransferase (DLYSPYRAT)
   Pyruvate + D-Lysine <-> D-Alanine + 6-Amino-2-oxohexanoate  (cytosol)

10. PPD2CSPp spontaneous cyclization reaction (AOXHEXCYCL)
   6-Amino-2-oxohexanoate <-> H2O + Delta1-Piperideine-2-carboxylate  (cytosol)

11. L PipecolateNADP 2 oxidoreductase (1PPDCRc), EC 1.5.1.21
   H+ + NADPH + Delta1-Piperideine-2-carboxylate -> NADP+ + L-Pipecolate  (cytosol)
   Genes: WP_010585351.1

12. L Pipecolateoxygen 1 6 oxidoreductase (LPCOXc), EC 1.5.3.7
   O2 + L-Pipecolate -> H+ + Hydrogen peroxide + 2,3,4,5-Tetrahydropyridine-2-carboxylate  (cytosol)
   Genes: WP_010585490.1

13. AAPSAS (AADSACYCL), EC 1.2.1.31, 1.4.1.18
   H+ + H2O + 2,3,4,5-Tetrahydropyridine-2-carboxylate <-> L 2 Aminoadipate 6 semialdehyde  (cytosol)

14. L-aminoadipate-semialdehyde dehydrogenase (NADH) (AASAD3), EC 1.2.1.31
   H2O + NAD+ + L 2 Aminoadipate 6 semialdehyde -> 2 H+ + NADH + L 2 Aminoadipate  (cytosol)
   Genes: WP_010588101.1

15. 2 Oxoadipatelipoamde 2 oxidoreductase decarboxylating and acceptor succinylating (OXOADLR), EC 1.2.4.2
   H+ + 2 Oxoadipate + Lipoamide -> CO2 + S-Glutaryldihydrolipoamide  (cytosol)
   Genes: WP_010582636.1

16. Glutaryl CoAdihydrolipoamide S succinyltransferase (GLCOASYNT), EC 2.3.1.61
   CoA + S-Glutaryldihydrolipoamide -> Dihydrolipoamide + Glutaryl-CoA  (cytosol)
   Genes: WP_010582637.1